One subsystem of Path2Models BMID000000140756, a genome-scale metabolic model of Bacteriovorax marinus (strain ATCC BAA-682 / DSM 15412 / SJ): 3 reactions and 2 genes.
The model assigns no subsystems; reactions are grouped by the KEGG pathway of their KEGG reaction, so a group may be only a fragment of its pathway. Arrows are two-way because the pipeline did not curate directions.

reaction | equation | compartment | EC | gene rule | PMID
Homogentisate:oxygen 1,2-oxidoreductase (decyclizing) | H(+) + 4-maleylacetoacetate <=> homogentisate + dioxygen | intracellular | 1.13.11.5 | BMS_0244 or MetaCyc_GJBX_241_MONOMER | -
4-Maleylacetoacetate cis-trans-isomerase | 4-maleylacetoacetate <=> 4-fumarylacetoacetate(2-) | intracellular | 5.2.1.2 | - | -
4-fumarylacetoacetate fumarylhydrolase | H2O + 4-fumarylacetoacetate(2-) <=> H(+) + acetoacetate + fumarate(2-) | intracellular | 3.7.1.2 | - | -

Subsystem: Styrene degradation